A KEGG organism pathway
Organism: Corynebacterium ulcerans 0102 (Prokaryotes > Bacteria > Actinomycetota > Corynebacterium)
Derived from the reference map by orthology, which does not show that the pathway is active here.

[Reactions]
  beta-Alanine <=> 3-Oxopropanoate. beta-Alanine + 2-Oxoglutarate <=> 3-Oxopropanoate + L-Glutamate (R00908, EC 2.6.1.19). Catalysed by 4-aminobutyrate aminotransferase / (S)-3-amino-2-methylpropionate transaminase / 5-aminovalerate transaminase: gapT (CULC0102_2307).
  beta-Alanine => Pantothenate. ATP + (R)-Pantoate + beta-Alanine <=> AMP + Diphosphate + Pantothenate (R02473, EC 6.3.2.1). Catalysed by pantoate--beta-alanine ligase: panC (CULC0102_2006).

The pathway described above: beta-Alanine metabolism - Corynebacterium ulcerans 0102
KEGG pathway cue00410
Class: Metabolism > Metabolism of other amino acids
